Organism: Homo sapiens

## Associated metabolites
PA(20:4(5Z,8Z,11Z,14Z)/20:5(5Z,8Z,10E,14Z,17Z)-OH(12)); PA(20:4(5Z,8Z,11Z,14Z)/20:5(5Z,8Z,11Z,14Z,16E)-OH(18)); PA(20:4(5Z,8Z,11Z,14Z)/20:5(5Z,8Z,11Z,14Z,16E)-OH(18R)); PA(20:4(5Z,8Z,11Z,14Z)/20:5(5Z,8Z,11Z,14Z,17Z)); PA(20:4(5Z,8Z,11Z,14Z)/20:5(6E,8Z,11Z,14Z,17Z)-OH(5)); PA(20:4(5Z,8Z,11Z,14Z)/20:5(7Z,9Z,11E,13E,17Z)-3OH(5,6,15)); PA(20:4(5Z,8Z,11Z,14Z)/22:0); PA(20:4(5Z,8Z,11Z,14Z)/22:1(13Z)); PA(20:4(5Z,8Z,11Z,14Z)/22:2(13Z,16Z)); PA(20:4(5Z,8Z,11Z,14Z)/22:4(7Z,10Z,13Z,16Z)); PA(20:4(5Z,8Z,11Z,14Z)/22:5(4Z,7Z,10Z,13Z,16Z)); PA(20:4(5Z,8Z,11Z,14Z)/22:5(4Z,7Z,10Z,13Z,19Z)-O(16,17)); PA(20:4(5Z,8Z,11Z,14Z)/22:5(7Z,10Z,13Z,16Z,19Z)); PA(20:4(5Z,8Z,11Z,14Z)/22:6(4Z,7Z,10Z,12E,16Z,19Z)-OH(14)); PA(20:4(5Z,8Z,11Z,14Z)/22:6(4Z,7Z,10Z,13E,15E,19Z)-OH(17)); PA(20:4(5Z,8Z,11Z,14Z)/22:6(4Z,7Z,10Z,13Z,16Z,19Z)); PA(20:4(5Z,8Z,11Z,14Z)/22:6(4Z,7Z,11E,13Z,15E,19Z)-2OH(10S,17)); PA(20:4(5Z,8Z,11Z,14Z)/22:6(4Z,8Z,10Z,13Z,16Z,19Z)-OH(7)); PA(20:4(5Z,8Z,11Z,14Z)/22:6(5Z,7Z,10Z,13Z,16Z,19Z)-OH(4)); PA(20:4(5Z,8Z,11Z,14Z)/22:6(5Z,8E,10Z,13Z,15E,19Z)-2OH(7S, 17S)); PA(20:4(5Z,8Z,11Z,14Z)/24:0); PA(20:4(5Z,8Z,11Z,14Z)/24:1(15Z)); PA(20:4(5Z,8Z,11Z,14Z)/5-iso PGF2VI); PA(20:4(5Z,8Z,11Z,14Z)/6 keto-PGF1alpha); PA(20:4(5Z,8Z,11Z,14Z)/LTE4); PA(20:4(5Z,8Z,11Z,14Z)/PGD1); PA(20:4(5Z,8Z,11Z,14Z)/PGD2); PA(20:4(5Z,8Z,11Z,14Z)/PGE1); PA(20:4(5Z,8Z,11Z,14Z)/PGE2); PA(20:4(5Z,8Z,11Z,14Z)/PGF1alpha); PA(20:4(5Z,8Z,11Z,14Z)/PGF2alpha); PA(20:4(5Z,8Z,11Z,14Z)/PGJ2); PA(20:4(5Z,8Z,11Z,14Z)/TXB2); PA(20:4(6E,8Z,11Z,13E)-2OH(5S,15S)/10:0); PA(20:4(6E,8Z,11Z,13E)-2OH(5S,15S)/12:0); PA(20:4(6E,8Z,11Z,13E)-2OH(5S,15S)/13:0); PA(20:4(6E,8Z,11Z,13E)-2OH(5S,15S)/14:0); PA(20:4(6E,8Z,11Z,13E)-2OH(5S,15S)/14:1(9Z)); PA(20:4(6E,8Z,11Z,13E)-2OH(5S,15S)/15:0); PA(20:4(6E,8Z,11Z,13E)-2OH(5S,15S)/16:0); PA(20:4(6E,8Z,11Z,13E)-2OH(5S,15S)/16:1(9Z)); PA(20:4(6E,8Z,11Z,13E)-2OH(5S,15S)/17:0); PA(20:4(6E,8Z,11Z,13E)-2OH(5S,15S)/18:0); PA(20:4(6E,8Z,11Z,13E)-2OH(5S,15S)/18:1(11Z)); PA(20:4(6E,8Z,11Z,13E)-2OH(5S,15S)/18:1(9Z)); PA(20:4(6E,8Z,11Z,13E)-2OH(5S,15S)/18:2(9Z,11Z)); PA(20:4(6E,8Z,11Z,13E)-2OH(5S,15S)/18:2(9Z,12Z)); PA(20:4(6E,8Z,11Z,13E)-2OH(5S,15S)/18:3(6Z,9Z,12Z)); PA(20:4(6E,8Z,11Z,13E)-2OH(5S,15S)/18:3(9Z,12Z,15Z)); PA(20:4(6E,8Z,11Z,13E)-2OH(5S,15S)/18:4(6Z,9Z,12Z,15Z)); PA(20:4(6E,8Z,11Z,13E)-2OH(5S,15S)/19:0); PA(20:4(6E,8Z,11Z,13E)-2OH(5S,15S)/19:2(10Z,13Z)); PA(20:4(6E,8Z,11Z,13E)-2OH(5S,15S)/20:0); PA(20:4(6E,8Z,11Z,13E)-2OH(5S,15S)/20:1(11Z)); PA(20:4(6E,8Z,11Z,13E)-2OH(5S,15S)/20:2(11Z,14Z)); PA(20:4(6E,8Z,11Z,13E)-2OH(5S,15S)/20:3(5Z,8Z,11Z)); PA(20:4(6E,8Z,11Z,13E)-2OH(5S,15S)/20:3(8Z,11Z,14Z)); PA(20:4(6E,8Z,11Z,13E)-2OH(5S,15S)/20:4(5Z,8Z,11Z,14Z)); PA(20:4(6E,8Z,11Z,13E)-2OH(5S,15S)/20:4(8Z,11Z,14Z,17Z)); PA(20:4(6E,8Z,11Z,13E)-2OH(5S,15S)/20:5(5Z,8Z,11Z,14Z,17Z)); PA(20:4(6E,8Z,11Z,13E)-2OH(5S,15S)/21:0); PA(20:4(6E,8Z,11Z,13E)-2OH(5S,15S)/22:0); PA(20:4(6E,8Z,11Z,13E)-2OH(5S,15S)/22:1(13Z)); PA(20:4(6E,8Z,11Z,13E)-2OH(5S,15S)/22:2(13Z,16Z)); PA(20:4(6E,8Z,11Z,13E)-2OH(5S,15S)/22:4(7Z,10Z,13Z,16Z)); PA(20:4(6E,8Z,11Z,13E)-2OH(5S,15S)/22:5(4Z,7Z,10Z,13Z,16Z)); PA(20:4(6E,8Z,11Z,13E)-2OH(5S,15S)/22:5(7Z,10Z,13Z,16Z,19Z)); PA(20:4(6E,8Z,11Z,13E)-2OH(5S,15S)/22:6(4Z,7Z,10Z,13Z,16Z,19Z)); PA(20:4(6E,8Z,11Z,13E)-2OH(5S,15S)/24:0); PA(20:4(6E,8Z,11Z,13E)-2OH(5S,15S)/24:1(15Z)); PA(20:4(6E,8Z,11Z,13E)-2OH(5S,15S)/2:0); PA(20:4(6E,8Z,11Z,13E)-2OH(5S,15S)/8:0); PA(20:4(6E,8Z,11Z,13E)-2OH(5S,15S)/a-13:0); PA(20:4(6E,8Z,11Z,13E)-2OH(5S,15S)/a-15:0); PA(20:4(6E,8Z,11Z,13E)-2OH(5S,15S)/a-17:0); PA(20:4(6E,8Z,11Z,13E)-2OH(5S,15S)/a-21:0); PA(20:4(6E,8Z,11Z,13E)-2OH(5S,15S)/a-25:0); PA(20:4(6E,8Z,11Z,13E)-2OH(5S,15S)/i-12:0); PA(20:4(6E,8Z,11Z,13E)-2OH(5S,15S)/i-13:0); PA(20:4(6E,8Z,11Z,13E)-2OH(5S,15S)/i-14:0); PA(20:4(6E,8Z,11Z,13E)-2OH(5S,15S)/i-15:0); PA(20:4(6E,8Z,11Z,13E)-2OH(5S,15S)/i-16:0); PA(20:4(6E,8Z,11Z,13E)-2OH(5S,15S)/i-17:0); PA(20:4(6E,8Z,11Z,13E)-2OH(5S,15S)/i-18:0); PA(20:4(6E,8Z,11Z,13E)-2OH(5S,15S)/i-19:0); PA(20:4(6E,8Z,11Z,13E)-2OH(5S,15S)/i-20:0); PA(20:4(6E,8Z,11Z,13E)-2OH(5S,15S)/i-21:0); PA(20:4(6E,8Z,11Z,13E)-2OH(5S,15S)/i-22:0); PA(20:4(6E,8Z,11Z,13E)-2OH(5S,15S)/i-24:0); PA(20:4(6E,8Z,11Z,13E)-2OH(5S,15S)/P-16:0); PA(20:4(6E,8Z,11Z,14Z)+=O(5)/10:0); PA(20:4(6E,8Z,11Z,14Z)+=O(5)/12:0); PA(20:4(6E,8Z,11Z,14Z)+=O(5)/13:0); PA(20:4(6E,8Z,11Z,14Z)+=O(5)/14:0); PA(20:4(6E,8Z,11Z,14Z)+=O(5)/14:1(9Z)); PA(20:4(6E,8Z,11Z,14Z)+=O(5)/15:0); PA(20:4(6E,8Z,11Z,14Z)+=O(5)/16:0); PA(20:4(6E,8Z,11Z,14Z)+=O(5)/16:1(9Z)); PA(20:4(6E,8Z,11Z,14Z)+=O(5)/17:0); PA(20:4(6E,8Z,11Z,14Z)+=O(5)/18:0); PA(20:4(6E,8Z,11Z,14Z)+=O(5)/18:1(11Z)); PA(20:4(6E,8Z,11Z,14Z)+=O(5)/18:1(9Z)); PA(20:4(6E,8Z,11Z,14Z)+=O(5)/18:2(9Z,11Z)); PA(20:4(6E,8Z,11Z,14Z)+=O(5)/18:2(9Z,12Z)); PA(20:4(6E,8Z,11Z,14Z)+=O(5)/18:3(6Z,9Z,12Z)); PA(20:4(6E,8Z,11Z,14Z)+=O(5)/18:3(9Z,12Z,15Z)); PA(20:4(6E,8Z,11Z,14Z)+=O(5)/18:4(6Z,9Z,12Z,15Z)); PA(20:4(6E,8Z,11Z,14Z)+=O(5)/19:0); PA(20:4(6E,8Z,11Z,14Z)+=O(5)/19:2(10Z,13Z)); PA(20:4(6E,8Z,11Z,14Z)+=O(5)/20:0); PA(20:4(6E,8Z,11Z,14Z)+=O(5)/20:1(11Z)); PA(20:4(6E,8Z,11Z,14Z)+=O(5)/20:2(11Z,14Z)); PA(20:4(6E,8Z,11Z,14Z)+=O(5)/20:3(5Z,8Z,11Z)); PA(20:4(6E,8Z,11Z,14Z)+=O(5)/20:3(8Z,11Z,14Z)); PA(20:4(6E,8Z,11Z,14Z)+=O(5)/20:4(5Z,8Z,11Z,14Z)); PA(20:4(6E,8Z,11Z,14Z)+=O(5)/20:4(8Z,11Z,14Z,17Z)); PA(20:4(6E,8Z,11Z,14Z)+=O(5)/20:5(5Z,8Z,11Z,14Z,17Z)); PA(20:4(6E,8Z,11Z,14Z)+=O(5)/21:0); PA(20:4(6E,8Z,11Z,14Z)+=O(5)/22:0); PA(20:4(6E,8Z,11Z,14Z)+=O(5)/22:1(13Z)); PA(20:4(6E,8Z,11Z,14Z)+=O(5)/22:2(13Z,16Z)); PA(20:4(6E,8Z,11Z,14Z)+=O(5)/22:4(7Z,10Z,13Z,16Z)); PA(20:4(6E,8Z,11Z,14Z)+=O(5)/22:5(4Z,7Z,10Z,13Z,16Z)); PA(20:4(6E,8Z,11Z,14Z)+=O(5)/22:5(7Z,10Z,13Z,16Z,19Z)); PA(20:4(6E,8Z,11Z,14Z)+=O(5)/22:6(4Z,7Z,10Z,13Z,16Z,19Z)); PA(20:4(6E,8Z,11Z,14Z)+=O(5)/24:0); PA(20:4(6E,8Z,11Z,14Z)+=O(5)/24:1(15Z)); PA(20:4(6E,8Z,11Z,14Z)+=O(5)/2:0); PA(20:4(6E,8Z,11Z,14Z)+=O(5)/8:0); PA(20:4(6E,8Z,11Z,14Z)+=O(5)/a-13:0); PA(20:4(6E,8Z,11Z,14Z)+=O(5)/a-15:0); PA(20:4(6E,8Z,11Z,14Z)+=O(5)/a-17:0); PA(20:4(6E,8Z,11Z,14Z)+=O(5)/a-21:0); PA(20:4(6E,8Z,11Z,14Z)+=O(5)/a-25:0); PA(20:4(6E,8Z,11Z,14Z)+=O(5)/i-12:0); PA(20:4(6E,8Z,11Z,14Z)+=O(5)/i-13:0); PA(20:4(6E,8Z,11Z,14Z)+=O(5)/i-14:0); PA(20:4(6E,8Z,11Z,14Z)+=O(5)/i-15:0); PA(20:4(6E,8Z,11Z,14Z)+=O(5)/i-16:0); PA(20:4(6E,8Z,11Z,14Z)+=O(5)/i-17:0); PA(20:4(6E,8Z,11Z,14Z)+=O(5)/i-18:0); PA(20:4(6E,8Z,11Z,14Z)+=O(5)/i-19:0); PA(20:4(6E,8Z,11Z,14Z)+=O(5)/i-20:0); PA(20:4(6E,8Z,11Z,14Z)+=O(5)/i-21:0); PA(20:4(6E,8Z,11Z,14Z)+=O(5)/i-22:0); PA(20:4(6E,8Z,11Z,14Z)+=O(5)/i-24:0); PA(20:4(6E,8Z,11Z,14Z)+=O(5)/P-16:0); PA(20:4(6E,8Z,11Z,14Z)-OH(5S)/10:0); PA(20:4(6E,8Z,11Z,14Z)-OH(5S)/12:0); PA(20:4(6E,8Z,11Z,14Z)-OH(5S)/13:0); PA(20:4(6E,8Z,11Z,14Z)-OH(5S)/14:0); PA(20:4(6E,8Z,11Z,14Z)-OH(5S)/14:1(9Z)); PA(20:4(6E,8Z,11Z,14Z)-OH(5S)/15:0); PA(20:4(6E,8Z,11Z,14Z)-OH(5S)/16:0); PA(20:4(6E,8Z,11Z,14Z)-OH(5S)/16:1(9Z)); PA(20:4(6E,8Z,11Z,14Z)-OH(5S)/17:0); PA(20:4(6E,8Z,11Z,14Z)-OH(5S)/18:0); PA(20:4(6E,8Z,11Z,14Z)-OH(5S)/18:1(11Z)); PA(20:4(6E,8Z,11Z,14Z)-OH(5S)/18:1(9Z)); PA(20:4(6E,8Z,11Z,14Z)-OH(5S)/18:2(9Z,11Z)); PA(20:4(6E,8Z,11Z,14Z)-OH(5S)/18:2(9Z,12Z)); PA(20:4(6E,8Z,11Z,14Z)-OH(5S)/18:3(6Z,9Z,12Z)); PA(20:4(6E,8Z,11Z,14Z)-OH(5S)/18:3(9Z,12Z,15Z)); PA(20:4(6E,8Z,11Z,14Z)-OH(5S)/18:4(6Z,9Z,12Z,15Z)); PA(20:4(6E,8Z,11Z,14Z)-OH(5S)/19:0); PA(20:4(6E,8Z,11Z,14Z)-OH(5S)/19:2(10Z,13Z)); PA(20:4(6E,8Z,11Z,14Z)-OH(5S)/20:0); PA(20:4(6E,8Z,11Z,14Z)-OH(5S)/20:1(11Z)); PA(20:4(6E,8Z,11Z,14Z)-OH(5S)/20:2(11Z,14Z)); PA(20:4(6E,8Z,11Z,14Z)-OH(5S)/20:3(5Z,8Z,11Z)); PA(20:4(6E,8Z,11Z,14Z)-OH(5S)/20:3(8Z,11Z,14Z)); PA(20:4(6E,8Z,11Z,14Z)-OH(5S)/20:4(5Z,8Z,11Z,14Z)); PA(20:4(6E,8Z,11Z,14Z)-OH(5S)/20:4(8Z,11Z,14Z,17Z)); PA(20:4(6E,8Z,11Z,14Z)-OH(5S)/20:5(5Z,8Z,11Z,14Z,17Z)); PA(20:4(6E,8Z,11Z,14Z)-OH(5S)/21:0); PA(20:4(6E,8Z,11Z,14Z)-OH(5S)/22:0); PA(20:4(6E,8Z,11Z,14Z)-OH(5S)/22:1(13Z)); PA(20:4(6E,8Z,11Z,14Z)-OH(5S)/22:2(13Z,16Z)); PA(20:4(6E,8Z,11Z,14Z)-OH(5S)/22:4(7Z,10Z,13Z,16Z)); PA(20:4(6E,8Z,11Z,14Z)-OH(5S)/22:5(4Z,7Z,10Z,13Z,16Z)); PA(20:4(6E,8Z,11Z,14Z)-OH(5S)/22:5(7Z,10Z,13Z,16Z,19Z)); PA(20:4(6E,8Z,11Z,14Z)-OH(5S)/22:6(4Z,7Z,10Z,13Z,16Z,19Z)); PA(20:4(6E,8Z,11Z,14Z)-OH(5S)/24:0); PA(20:4(6E,8Z,11Z,14Z)-OH(5S)/24:1(15Z)); PA(20:4(6E,8Z,11Z,14Z)-OH(5S)/2:0); PA(20:4(6E,8Z,11Z,14Z)-OH(5S)/8:0); PA(20:4(6E,8Z,11Z,14Z)-OH(5S)/a-13:0); PA(20:4(6E,8Z,11Z,14Z)-OH(5S)/a-15:0); PA(20:4(6E,8Z,11Z,14Z)-OH(5S)/a-17:0); PA(20:4(6E,8Z,11Z,14Z)-OH(5S)/a-21:0); PA(20:4(6E,8Z,11Z,14Z)-OH(5S)/a-25:0); PA(20:4(6E,8Z,11Z,14Z)-OH(5S)/i-12:0); PA(20:4(6E,8Z,11Z,14Z)-OH(5S)/i-13:0); PA(20:4(6E,8Z,11Z,14Z)-OH(5S)/i-14:0); PA(20:4(6E,8Z,11Z,14Z)-OH(5S)/i-15:0); PA(20:4(6E,8Z,11Z,14Z)-OH(5S)/i-16:0); PA(20:4(6E,8Z,11Z,14Z)-OH(5S)/i-17:0); PA(20:4(6E,8Z,11Z,14Z)-OH(5S)/i-18:0); PA(20:4(6E,8Z,11Z,14Z)-OH(5S)/i-19:0); PA(20:4(6E,8Z,11Z,14Z)-OH(5S)/i-20:0); PA(20:4(6E,8Z,11Z,14Z)-OH(5S)/i-21:0); PA(20:4(6E,8Z,11Z,14Z)-OH(5S)/i-22:0); PA(20:4(6E,8Z,11Z,14Z)-OH(5S)/i-24:0); PA(20:4(6E,8Z,11Z,14Z)-OH(5S)/P-16:0); PA(20:4(6Z,8E,10E,14Z)-2OH(5S,12R)/10:0); PA(20:4(6Z,8E,10E,14Z)-2OH(5S,12R)/12:0); PA(20:4(6Z,8E,10E,14Z)-2OH(5S,12R)/13:0); PA(20:4(6Z,8E,10E,14Z)-2OH(5S,12R)/14:0); PA(20:4(6Z,8E,10E,14Z)-2OH(5S,12R)/14:1(9Z)); PA(20:4(6Z,8E,10E,14Z)-2OH(5S,12R)/15:0); PA(20:4(6Z,8E,10E,14Z)-2OH(5S,12R)/16:0); PA(20:4(6Z,8E,10E,14Z)-2OH(5S,12R)/16:1(9Z)); PA(20:4(6Z,8E,10E,14Z)-2OH(5S,12R)/17:0); PA(20:4(6Z,8E,10E,14Z)-2OH(5S,12R)/18:0); PA(20:4(6Z,8E,10E,14Z)-2OH(5S,12R)/18:1(11Z)); PA(20:4(6Z,8E,10E,14Z)-2OH(5S,12R)/18:1(9Z)); PA(20:4(6Z,8E,10E,14Z)-2OH(5S,12R)/18:2(9Z,11Z)); PA(20:4(6Z,8E,10E,14Z)-2OH(5S,12R)/18:2(9Z,12Z)); PA(20:4(6Z,8E,10E,14Z)-2OH(5S,12R)/18:3(6Z,9Z,12Z)); PA(20:4(6Z,8E,10E,14Z)-2OH(5S,12R)/18:3(9Z,12Z,15Z)); PA(20:4(6Z,8E,10E,14Z)-2OH(5S,12R)/18:4(6Z,9Z,12Z,15Z)); PA(20:4(6Z,8E,10E,14Z)-2OH(5S,12R)/19:0); PA(20:4(6Z,8E,10E,14Z)-2OH(5S,12R)/19:2(10Z,13Z)); PA(20:4(6Z,8E,10E,14Z)-2OH(5S,12R)/20:0); PA(20:4(6Z,8E,10E,14Z)-2OH(5S,12R)/20:1(11Z)); PA(20:4(6Z,8E,10E,14Z)-2OH(5S,12R)/20:2(11Z,14Z)); PA(20:4(6Z,8E,10E,14Z)-2OH(5S,12R)/20:3(5Z,8Z,11Z)); PA(20:4(6Z,8E,10E,14Z)-2OH(5S,12R)/20:3(8Z,11Z,14Z)); PA(20:4(6Z,8E,10E,14Z)-2OH(5S,12R)/20:4(5Z,8Z,11Z,14Z)); PA(20:4(6Z,8E,10E,14Z)-2OH(5S,12R)/20:4(8Z,11Z,14Z,17Z)); PA(20:4(6Z,8E,10E,14Z)-2OH(5S,12R)/20:5(5Z,8Z,11Z,14Z,17Z)); PA(20:4(6Z,8E,10E,14Z)-2OH(5S,12R)/21:0); PA(20:4(6Z,8E,10E,14Z)-2OH(5S,12R)/22:0); PA(20:4(6Z,8E,10E,14Z)-2OH(5S,12R)/22:1(13Z)); PA(20:4(6Z,8E,10E,14Z)-2OH(5S,12R)/22:2(13Z,16Z)); PA(20:4(6Z,8E,10E,14Z)-2OH(5S,12R)/22:4(7Z,10Z,13Z,16Z)); PA(20:4(6Z,8E,10E,14Z)-2OH(5S,12R)/22:5(4Z,7Z,10Z,13Z,16Z)); PA(20:4(6Z,8E,10E,14Z)-2OH(5S,12R)/22:5(7Z,10Z,13Z,16Z,19Z)); PA(20:4(6Z,8E,10E,14Z)-2OH(5S,12R)/22:6(4Z,7Z,10Z,13Z,16Z,19Z)); PA(20:4(6Z,8E,10E,14Z)-2OH(5S,12R)/24:0); PA(20:4(6Z,8E,10E,14Z)-2OH(5S,12R)/24:1(15Z)); PA(20:4(6Z,8E,10E,14Z)-2OH(5S,12R)/2:0); PA(20:4(6Z,8E,10E,14Z)-2OH(5S,12R)/8:0); PA(20:4(6Z,8E,10E,14Z)-2OH(5S,12R)/a-13:0); PA(20:4(6Z,8E,10E,14Z)-2OH(5S,12R)/a-15:0); PA(20:4(6Z,8E,10E,14Z)-2OH(5S,12R)/a-17:0); PA(20:4(6Z,8E,10E,14Z)-2OH(5S,12R)/a-21:0); PA(20:4(6Z,8E,10E,14Z)-2OH(5S,12R)/a-25:0); PA(20:4(6Z,8E,10E,14Z)-2OH(5S,12R)/i-12:0); PA(20:4(6Z,8E,10E,14Z)-2OH(5S,12R)/i-13:0); PA(20:4(6Z,8E,10E,14Z)-2OH(5S,12R)/i-14:0); PA(20:4(6Z,8E,10E,14Z)-2OH(5S,12R)/i-15:0); PA(20:4(6Z,8E,10E,14Z)-2OH(5S,12R)/i-16:0); PA(20:4(6Z,8E,10E,14Z)-2OH(5S,12R)/i-17:0); PA(20:4(6Z,8E,10E,14Z)-2OH(5S,12R)/i-18:0); PA(20:4(6Z,8E,10E,14Z)-2OH(5S,12R)/i-19:0); PA(20:4(6Z,8E,10E,14Z)-2OH(5S,12R)/i-20:0); PA(20:4(6Z,8E,10E,14Z)-2OH(5S,12R)/i-21:0); PA(20:4(6Z,8E,10E,14Z)-2OH(5S,12R)/i-22:0); PA(20:4(6Z,8E,10E,14Z)-2OH(5S,12R)/i-24:0); PA(20:4(6Z,8E,10E,14Z)-2OH(5S,12R)/P-16:0); PA(20:4(7E,9E,11Z,13E)-3OH(5S,6R,15S)/10:0); PA(20:4(7E,9E,11Z,13E)-3OH(5S,6R,15S)/12:0); PA(20:4(7E,9E,11Z,13E)-3OH(5S,6R,15S)/13:0); PA(20:4(7E,9E,11Z,13E)-3OH(5S,6R,15S)/14:0); PA(20:4(7E,9E,11Z,13E)-3OH(5S,6R,15S)/14:1(9Z)); PA(20:4(7E,9E,11Z,13E)-3OH(5S,6R,15S)/15:0); PA(20:4(7E,9E,11Z,13E)-3OH(5S,6R,15S)/16:0); PA(20:4(7E,9E,11Z,13E)-3OH(5S,6R,15S)/16:1(9Z)); PA(20:4(7E,9E,11Z,13E)-3OH(5S,6R,15S)/17:0); PA(20:4(7E,9E,11Z,13E)-3OH(5S,6R,15S)/18:0); PA(20:4(7E,9E,11Z,13E)-3OH(5S,6R,15S)/18:1(11Z)); PA(20:4(7E,9E,11Z,13E)-3OH(5S,6R,15S)/18:1(9Z)); PA(20:4(7E,9E,11Z,13E)-3OH(5S,6R,15S)/18:2(9Z,11Z)); PA(20:4(7E,9E,11Z,13E)-3OH(5S,6R,15S)/18:2(9Z,12Z)); PA(20:4(7E,9E,11Z,13E)-3OH(5S,6R,15S)/18:3(6Z,9Z,12Z)); PA(20:4(7E,9E,11Z,13E)-3OH(5S,6R,15S)/18:3(9Z,12Z,15Z)); PA(20:4(7E,9E,11Z,13E)-3OH(5S,6R,15S)/18:4(6Z,9Z,12Z,15Z)); PA(20:4(7E,9E,11Z,13E)-3OH(5S,6R,15S)/19:0); PA(20:4(7E,9E,11Z,13E)-3OH(5S,6R,15S)/19:2(10Z,13Z)); PA(20:4(7E,9E,11Z,13E)-3OH(5S,6R,15S)/20:0); PA(20:4(7E,9E,11Z,13E)-3OH(5S,6R,15S)/20:1(11Z)); PA(20:4(7E,9E,11Z,13E)-3OH(5S,6R,15S)/20:2(11Z,14Z)); PA(20:4(7E,9E,11Z,13E)-3OH(5S,6R,15S)/20:3(5Z,8Z,11Z)); PA(20:4(7E,9E,11Z,13E)-3OH(5S,6R,15S)/20:3(8Z,11Z,14Z)); PA(20:4(7E,9E,11Z,13E)-3OH(5S,6R,15S)/20:4(5Z,8Z,11Z,14Z)); PA(20:4(7E,9E,11Z,13E)-3OH(5S,6R,15S)/20:4(8Z,11Z,14Z,17Z)); PA(20:4(7E,9E,11Z,13E)-3OH(5S,6R,15S)/20:5(5Z,8Z,11Z,14Z,17Z)); PA(20:4(7E,9E,11Z,13E)-3OH(5S,6R,15S)/21:0); PA(20:4(7E,9E,11Z,13E)-3OH(5S,6R,15S)/22:0); PA(20:4(7E,9E,11Z,13E)-3OH(5S,6R,15S)/22:1(13Z)); PA(20:4(7E,9E,11Z,13E)-3OH(5S,6R,15S)/22:2(13Z,16Z)); PA(20:4(7E,9E,11Z,13E)-3OH(5S,6R,15S)/22:4(7Z,10Z,13Z,16Z)); PA(20:4(7E,9E,11Z,13E)-3OH(5S,6R,15S)/22:5(4Z,7Z,10Z,13Z,16Z)); PA(20:4(7E,9E,11Z,13E)-3OH(5S,6R,15S)/22:5(7Z,10Z,13Z,16Z,19Z)); PA(20:4(7E,9E,11Z,13E)-3OH(5S,6R,15S)/22:6(4Z,7Z,10Z,13Z,16Z,19Z)); PA(20:4(7E,9E,11Z,13E)-3OH(5S,6R,15S)/24:0); PA(20:4(7E,9E,11Z,13E)-3OH(5S,6R,15S)/24:1(15Z)); PA(20:4(7E,9E,11Z,13E)-3OH(5S,6R,15S)/2:0); PA(20:4(7E,9E,11Z,13E)-3OH(5S,6R,15S)/8:0); PA(20:4(7E,9E,11Z,13E)-3OH(5S,6R,15S)/a-13:0); PA(20:4(7E,9E,11Z,13E)-3OH(5S,6R,15S)/a-15:0); PA(20:4(7E,9E,11Z,13E)-3OH(5S,6R,15S)/a-17:0); PA(20:4(7E,9E,11Z,13E)-3OH(5S,6R,15S)/a-21:0); PA(20:4(7E,9E,11Z,13E)-3OH(5S,6R,15S)/a-25:0); PA(20:4(7E,9E,11Z,13E)-3OH(5S,6R,15S)/i-12:0); PA(20:4(7E,9E,11Z,13E)-3OH(5S,6R,15S)/i-13:0); PA(20:4(7E,9E,11Z,13E)-3OH(5S,6R,15S)/i-14:0); PA(20:4(7E,9E,11Z,13E)-3OH(5S,6R,15S)/i-15:0); PA(20:4(7E,9E,11Z,13E)-3OH(5S,6R,15S)/i-16:0); PA(20:4(7E,9E,11Z,13E)-3OH(5S,6R,15S)/i-17:0); PA(20:4(7E,9E,11Z,13E)-3OH(5S,6R,15S)/i-18:0); PA(20:4(7E,9E,11Z,13E)-3OH(5S,6R,15S)/i-19:0); PA(20:4(7E,9E,11Z,13E)-3OH(5S,6R,15S)/i-20:0); PA(20:4(7E,9E,11Z,13E)-3OH(5S,6R,15S)/i-21:0); PA(20:4(7E,9E,11Z,13E)-3OH(5S,6R,15S)/i-22:0); PA(20:4(7E,9E,11Z,13E)-3OH(5S,6R,15S)/i-24:0); PA(20:4(7E,9E,11Z,13E)-3OH(5S,6R,15S)/P-16:0); PA(20:4(8Z,11Z,14Z,17Z)-2OH(5S,6R)/10:0); PA(20:4(8Z,11Z,14Z,17Z)-2OH(5S,6R)/12:0); PA(20:4(8Z,11Z,14Z,17Z)-2OH(5S,6R)/13:0); PA(20:4(8Z,11Z,14Z,17Z)-2OH(5S,6R)/14:0); PA(20:4(8Z,11Z,14Z,17Z)-2OH(5S,6R)/14:1(9Z)); PA(20:4(8Z,11Z,14Z,17Z)-2OH(5S,6R)/15:0); PA(20:4(8Z,11Z,14Z,17Z)-2OH(5S,6R)/16:0); PA(20:4(8Z,11Z,14Z,17Z)-2OH(5S,6R)/16:1(9Z)); PA(20:4(8Z,11Z,14Z,17Z)-2OH(5S,6R)/17:0); PA(20:4(8Z,11Z,14Z,17Z)-2OH(5S,6R)/18:0); PA(20:4(8Z,11Z,14Z,17Z)-2OH(5S,6R)/18:1(11Z)); PA(20:4(8Z,11Z,14Z,17Z)-2OH(5S,6R)/18:1(9Z)); PA(20:4(8Z,11Z,14Z,17Z)-2OH(5S,6R)/18:2(9Z,11Z)); PA(20:4(8Z,11Z,14Z,17Z)-2OH(5S,6R)/18:2(9Z,12Z)); PA(20:4(8Z,11Z,14Z,17Z)-2OH(5S,6R)/18:3(6Z,9Z,12Z)); PA(20:4(8Z,11Z,14Z,17Z)-2OH(5S,6R)/18:3(9Z,12Z,15Z)); PA(20:4(8Z,11Z,14Z,17Z)-2OH(5S,6R)/18:4(6Z,9Z,12Z,15Z)); PA(20:4(8Z,11Z,14Z,17Z)-2OH(5S,6R)/19:0); PA(20:4(8Z,11Z,14Z,17Z)-2OH(5S,6R)/19:2(10Z,13Z)); PA(20:4(8Z,11Z,14Z,17Z)-2OH(5S,6R)/20:0); PA(20:4(8Z,11Z,14Z,17Z)-2OH(5S,6R)/20:1(11Z)); PA(20:4(8Z,11Z,14Z,17Z)-2OH(5S,6R)/20:2(11Z,14Z)); PA(20:4(8Z,11Z,14Z,17Z)-2OH(5S,6R)/20:3(5Z,8Z,11Z)); PA(20:4(8Z,11Z,14Z,17Z)-2OH(5S,6R)/20:3(8Z,11Z,14Z)); PA(20:4(8Z,11Z,14Z,17Z)-2OH(5S,6R)/20:4(5Z,8Z,11Z,14Z)); PA(20:4(8Z,11Z,14Z,17Z)-2OH(5S,6R)/20:4(8Z,11Z,14Z,17Z)); PA(20:4(8Z,11Z,14Z,17Z)-2OH(5S,6R)/20:5(5Z,8Z,11Z,14Z,17Z)); PA(20:4(8Z,11Z,14Z,17Z)-2OH(5S,6R)/21:0); PA(20:4(8Z,11Z,14Z,17Z)-2OH(5S,6R)/22:0); PA(20:4(8Z,11Z,14Z,17Z)-2OH(5S,6R)/22:1(13Z)); PA(20:4(8Z,11Z,14Z,17Z)-2OH(5S,6R)/22:2(13Z,16Z)); PA(20:4(8Z,11Z,14Z,17Z)-2OH(5S,6R)/22:4(7Z,10Z,13Z,16Z)); PA(20:4(8Z,11Z,14Z,17Z)-2OH(5S,6R)/22:5(4Z,7Z,10Z,13Z,16Z)); PA(20:4(8Z,11Z,14Z,17Z)-2OH(5S,6R)/22:5(7Z,10Z,13Z,16Z,19Z)); PA(20:4(8Z,11Z,14Z,17Z)-2OH(5S,6R)/22:6(4Z,7Z,10Z,13Z,16Z,19Z)); PA(20:4(8Z,11Z,14Z,17Z)-2OH(5S,6R)/24:0); PA(20:4(8Z,11Z,14Z,17Z)-2OH(5S,6R)/24:1(15Z)); PA(20:4(8Z,11Z,14Z,17Z)-2OH(5S,6R)/2:0); PA(20:4(8Z,11Z,14Z,17Z)-2OH(5S,6R)/8:0); PA(20:4(8Z,11Z,14Z,17Z)-2OH(5S,6R)/a-13:0); PA(20:4(8Z,11Z,14Z,17Z)-2OH(5S,6R)/a-15:0); PA(20:4(8Z,11Z,14Z,17Z)-2OH(5S,6R)/a-17:0); PA(20:4(8Z,11Z,14Z,17Z)-2OH(5S,6R)/a-21:0); PA(20:4(8Z,11Z,14Z,17Z)-2OH(5S,6R)/a-25:0); PA(20:4(8Z,11Z,14Z,17Z)-2OH(5S,6R)/i-12:0); PA(20:4(8Z,11Z,14Z,17Z)-2OH(5S,6R)/i-13:0); PA(20:4(8Z,11Z,14Z,17Z)-2OH(5S,6R)/i-14:0); PA(20:4(8Z,11Z,14Z,17Z)-2OH(5S,6R)/i-15:0); PA(20:4(8Z,11Z,14Z,17Z)-2OH(5S,6R)/i-16:0); PA(20:4(8Z,11Z,14Z,17Z)-2OH(5S,6R)/i-17:0); PA(20:4(8Z,11Z,14Z,17Z)-2OH(5S,6R)/i-18:0); PA(20:4(8Z,11Z,14Z,17Z)-2OH(5S,6R)/i-19:0); PA(20:4(8Z,11Z,14Z,17Z)-2OH(5S,6R)/i-20:0); PA(20:4(8Z,11Z,14Z,17Z)-2OH(5S,6R)/i-21:0); PA(20:4(8Z,11Z,14Z,17Z)-2OH(5S,6R)/i-22:0); PA(20:4(8Z,11Z,14Z,17Z)-2OH(5S,6R)/i-24:0); PA(20:4(8Z,11Z,14Z,17Z)-2OH(5S,6R)/P-16:0); PA(20:4(8Z,11Z,14Z,17Z)/14:0); PA(20:4(8Z,11Z,14Z,17Z)/14:1(9Z)); PA(20:4(8Z,11Z,14Z,17Z)/15:0); PA(20:4(8Z,11Z,14Z,17Z)/16:0); PA(20:4(8Z,11Z,14Z,17Z)/16:1(9Z)); PA(20:4(8Z,11Z,14Z,17Z)/18:0); PA(20:4(8Z,11Z,14Z,17Z)/18:1(11Z)); PA(20:4(8Z,11Z,14Z,17Z)/18:1(12Z)-2OH(9,10)); PA(20:4(8Z,11Z,14Z,17Z)/18:1(12Z)-O(9S,10R)); PA(20:4(8Z,11Z,14Z,17Z)/18:1(9Z)); PA(20:4(8Z,11Z,14Z,17Z)/18:1(9Z)-O(12,13)); PA(20:4(8Z,11Z,14Z,17Z)/18:2(10E,12Z)+=O(9)); PA(20:4(8Z,11Z,14Z,17Z)/18:2(9Z,11E)+=O(13)); PA(20:4(8Z,11Z,14Z,17Z)/18:2(9Z,12Z)); PA(20:4(8Z,11Z,14Z,17Z)/18:3(10,12,15)-OH(9)); PA(20:4(8Z,11Z,14Z,17Z)/18:3(6Z,9Z,12Z)); PA(20:4(8Z,11Z,14Z,17Z)/18:3(9,11,15)-OH(13)); PA(20:4(8Z,11Z,14Z,17Z)/18:3(9Z,12Z,15Z)); PA(20:4(8Z,11Z,14Z,17Z)/18:4(6Z,9Z,12Z,15Z)); PA(20:4(8Z,11Z,14Z,17Z)/20:0); PA(20:4(8Z,11Z,14Z,17Z)/20:1(11Z)); PA(20:4(8Z,11Z,14Z,17Z)/20:2(11Z,14Z)); PA(20:4(8Z,11Z,14Z,17Z)/20:3(5Z,11Z,14Z)-O(8,9)); PA(20:4(8Z,11Z,14Z,17Z)/20:3(5Z,8Z,11Z)); PA(20:4(8Z,11Z,14Z,17Z)/20:3(5Z,8Z,11Z)-O(14R,15S)); PA(20:4(8Z,11Z,14Z,17Z)/20:3(5Z,8Z,14Z)-O(11S,12R)); PA(20:4(8Z,11Z,14Z,17Z)/20:3(6,8,11)-OH(5)); PA(20:4(8Z,11Z,14Z,17Z)/20:3(8Z,11Z,14Z)); PA(20:4(8Z,11Z,14Z,17Z)/20:3(8Z,11Z,14Z)-2OH(5,6)); PA(20:4(8Z,11Z,14Z,17Z)/20:3(8Z,11Z,14Z)-O(5,6)); PA(20:4(8Z,11Z,14Z,17Z)/20:4(5E,8Z,12Z,14Z)-OH(11R)); PA(20:4(8Z,11Z,14Z,17Z)/20:4(5Z,7E,11Z,14Z)-OH(9)); PA(20:4(8Z,11Z,14Z,17Z)/20:4(5Z,8Z,10E,14Z)-OH(12S)); PA(20:4(8Z,11Z,14Z,17Z)/20:4(5Z,8Z,11Z,13E)+=O(15)); PA(20:4(8Z,11Z,14Z,17Z)/20:4(5Z,8Z,11Z,13E)-OH(15S)); PA(20:4(8Z,11Z,14Z,17Z)/20:4(5Z,8Z,11Z,14Z)); PA(20:4(8Z,11Z,14Z,17Z)/20:4(5Z,8Z,11Z,14Z)-OH(16R)); PA(20:4(8Z,11Z,14Z,17Z)/20:4(5Z,8Z,11Z,14Z)-OH(17)); PA(20:4(8Z,11Z,14Z,17Z)/20:4(5Z,8Z,11Z,14Z)-OH(18R)); PA(20:4(8Z,11Z,14Z,17Z)/20:4(5Z,8Z,11Z,14Z)-OH(19S)); PA(20:4(8Z,11Z,14Z,17Z)/20:4(5Z,8Z,11Z,14Z)-OH(20)); PA(20:4(8Z,11Z,14Z,17Z)/20:4(6E,8Z,11Z,13E)-2OH(5S,15S)); PA(20:4(8Z,11Z,14Z,17Z)/20:4(6E,8Z,11Z,14Z)+=O(5)); PA(20:4(8Z,11Z,14Z,17Z)/20:4(6E,8Z,11Z,14Z)-OH(5S)); PA(20:4(8Z,11Z,14Z,17Z)/20:4(6Z,8E,10E,14Z)-2OH(5S,12R)); PA(20:4(8Z,11Z,14Z,17Z)/20:4(7E,9E,11Z,13E)-3OH(5S,6R,15S)); PA(20:4(8Z,11Z,14Z,17Z)/20:4(8Z,11Z,14Z,17Z)); PA(20:4(8Z,11Z,14Z,17Z)/20:4(8Z,11Z,14Z,17Z)-2OH(5S,6R)); PA(20:4(8Z,11Z,14Z,17Z)/20:5(5Z,8Z,10E,14Z,17Z)-OH(12)); PA(20:4(8Z,11Z,14Z,17Z)/20:5(5Z,8Z,11Z,14Z,16E)-OH(18)); PA(20:4(8Z,11Z,14Z,17Z)/20:5(5Z,8Z,11Z,14Z,16E)-OH(18R)); PA(20:4(8Z,11Z,14Z,17Z)/20:5(5Z,8Z,11Z,14Z,17Z)); PA(20:4(8Z,11Z,14Z,17Z)/20:5(6E,8Z,11Z,14Z,17Z)-OH(5)); PA(20:4(8Z,11Z,14Z,17Z)/20:5(7Z,9Z,11E,13E,17Z)-3OH(5,6,15)); PA(20:4(8Z,11Z,14Z,17Z)/22:0); PA(20:4(8Z,11Z,14Z,17Z)/22:1(13Z)); PA(20:4(8Z,11Z,14Z,17Z)/22:2(13Z,16Z)); PA(20:4(8Z,11Z,14Z,17Z)/22:4(7Z,10Z,13Z,16Z)); PA(20:4(8Z,11Z,14Z,17Z)/22:5(4Z,7Z,10Z,13Z,16Z)); PA(20:4(8Z,11Z,14Z,17Z)/22:5(4Z,7Z,10Z,13Z,19Z)-O(16,17)); PA(20:4(8Z,11Z,14Z,17Z)/22:5(7Z,10Z,13Z,16Z,19Z)); PA(20:4(8Z,11Z,14Z,17Z)/22:6(4Z,7Z,10Z,12E,16Z,19Z)-OH(14)); PA(20:4(8Z,11Z,14Z,17Z)/22:6(4Z,7Z,10Z,13E,15E,19Z)-OH(17)); PA(20:4(8Z,11Z,14Z,17Z)/22:6(4Z,7Z,10Z,13Z,16Z,19Z)); PA(20:4(8Z,11Z,14Z,17Z)/22:6(4Z,7Z,11E,13Z,15E,19Z)-2OH(10S,17)); PA(20:4(8Z,11Z,14Z,17Z)/22:6(4Z,8Z,10Z,13Z,16Z,19Z)-OH(7)); PA(20:4(8Z,11Z,14Z,17Z)/22:6(5Z,7Z,10Z,13Z,16Z,19Z)-OH(4)); PA(20:4(8Z,11Z,14Z,17Z)/22:6(5Z,8E,10Z,13Z,15E,19Z)-2OH(7S, 17S)); PA(20:4(8Z,11Z,14Z,17Z)/24:0); PA(20:4(8Z,11Z,14Z,17Z)/24:1(15Z)); PA(20:4(8Z,11Z,14Z,17Z)/5-iso PGF2VI); PA(20:4(8Z,11Z,14Z,17Z)/6 keto-PGF1alpha); PA(20:4(8Z,11Z,14Z,17Z)/LTE4); PA(20:4(8Z,11Z,14Z,17Z)/PGD1); PA(20:4(8Z,11Z,14Z,17Z)/PGD2); PA(20:4(8Z,11Z,14Z,17Z)/PGE1); PA(20:4(8Z,11Z,14Z,17Z)/PGE2); PA(20:4(8Z,11Z,14Z,17Z)/PGF1alpha); PA(20:4(8Z,11Z,14Z,17Z)/PGF2alpha); PA(20:4(8Z,11Z,14Z,17Z)/PGJ2); PA(20:4(8Z,11Z,14Z,17Z)/TXB2); PA(20:5(5Z,8Z,10E,14Z,17Z)-OH(12)/10:0); PA(20:5(5Z,8Z,10E,14Z,17Z)-OH(12)/12:0); PA(20:5(5Z,8Z,10E,14Z,17Z)-OH(12)/13:0); PA(20:5(5Z,8Z,10E,14Z,17Z)-OH(12)/14:0); PA(20:5(5Z,8Z,10E,14Z,17Z)-OH(12)/14:1(9Z)); PA(20:5(5Z,8Z,10E,14Z,17Z)-OH(12)/15:0); PA(20:5(5Z,8Z,10E,14Z,17Z)-OH(12)/16:0); PA(20:5(5Z,8Z,10E,14Z,17Z)-OH(12)/16:1(9Z)); PA(20:5(5Z,8Z,10E,14Z,17Z)-OH(12)/17:0); PA(20:5(5Z,8Z,10E,14Z,17Z)-OH(12)/18:0); PA(20:5(5Z,8Z,10E,14Z,17Z)-OH(12)/18:1(11Z)); PA(20:5(5Z,8Z,10E,14Z,17Z)-OH(12)/18:1(9Z)); PA(20:5(5Z,8Z,10E,14Z,17Z)-OH(12)/18:2(9Z,11Z)); PA(20:5(5Z,8Z,10E,14Z,17Z)-OH(12)/18:2(9Z,12Z)); PA(20:5(5Z,8Z,10E,14Z,17Z)-OH(12)/18:3(6Z,9Z,12Z)); PA(20:5(5Z,8Z,10E,14Z,17Z)-OH(12)/18:3(9Z,12Z,15Z)); PA(20:5(5Z,8Z,10E,14Z,17Z)-OH(12)/18:4(6Z,9Z,12Z,15Z)); PA(20:5(5Z,8Z,10E,14Z,17Z)-OH(12)/19:0); PA(20:5(5Z,8Z,10E,14Z,17Z)-OH(12)/19:2(10Z,13Z)); PA(20:5(5Z,8Z,10E,14Z,17Z)-OH(12)/20:0); PA(20:5(5Z,8Z,10E,14Z,17Z)-OH(12)/20:1(11Z)); PA(20:5(5Z,8Z,10E,14Z,17Z)-OH(12)/20:2(11Z,14Z)); PA(20:5(5Z,8Z,10E,14Z,17Z)-OH(12)/20:3(5Z,8Z,11Z)); PA(20:5(5Z,8Z,10E,14Z,17Z)-OH(12)/20:3(8Z,11Z,14Z)); PA(20:5(5Z,8Z,10E,14Z,17Z)-OH(12)/20:4(5Z,8Z,11Z,14Z)); PA(20:5(5Z,8Z,10E,14Z,17Z)-OH(12)/20:4(8Z,11Z,14Z,17Z)); PA(20:5(5Z,8Z,10E,14Z,17Z)-OH(12)/20:5(5Z,8Z,11Z,14Z,17Z)); PA(20:5(5Z,8Z,10E,14Z,17Z)-OH(12)/21:0); PA(20:5(5Z,8Z,10E,14Z,17Z)-OH(12)/22:0); PA(20:5(5Z,8Z,10E,14Z,17Z)-OH(12)/22:1(13Z)); PA(20:5(5Z,8Z,10E,14Z,17Z)-OH(12)/22:2(13Z,16Z)); PA(20:5(5Z,8Z,10E,14Z,17Z)-OH(12)/22:4(7Z,10Z,13Z,16Z)); PA(20:5(5Z,8Z,10E,14Z,17Z)-OH(12)/22:5(4Z,7Z,10Z,13Z,16Z)); PA(20:5(5Z,8Z,10E,14Z,17Z)-OH(12)/22:5(7Z,10Z,13Z,16Z,19Z)); PA(20:5(5Z,8Z,10E,14Z,17Z)-OH(12)/22:6(4Z,7Z,10Z,13Z,16Z,19Z)); PA(20:5(5Z,8Z,10E,14Z,17Z)-OH(12)/24:0); PA(20:5(5Z,8Z,10E,14Z,17Z)-OH(12)/24:1(15Z)); PA(20:5(5Z,8Z,10E,14Z,17Z)-OH(12)/2:0); PA(20:5(5Z,8Z,10E,14Z,17Z)-OH(12)/8:0); PA(20:5(5Z,8Z,10E,14Z,17Z)-OH(12)/a-13:0); PA(20:5(5Z,8Z,10E,14Z,17Z)-OH(12)/a-15:0); PA(20:5(5Z,8Z,10E,14Z,17Z)-OH(12)/a-17:0); PA(20:5(5Z,8Z,10E,14Z,17Z)-OH(12)/a-21:0); PA(20:5(5Z,8Z,10E,14Z,17Z)-OH(12)/a-25:0); PA(20:5(5Z,8Z,10E,14Z,17Z)-OH(12)/i-12:0); PA(20:5(5Z,8Z,10E,14Z,17Z)-OH(12)/i-13:0); PA(20:5(5Z,8Z,10E,14Z,17Z)-OH(12)/i-14:0); PA(20:5(5Z,8Z,10E,14Z,17Z)-OH(12)/i-15:0); PA(20:5(5Z,8Z,10E,14Z,17Z)-OH(12)/i-16:0); PA(20:5(5Z,8Z,10E,14Z,17Z)-OH(12)/i-17:0); PA(20:5(5Z,8Z,10E,14Z,17Z)-OH(12)/i-18:0); PA(20:5(5Z,8Z,10E,14Z,17Z)-OH(12)/i-19:0); PA(20:5(5Z,8Z,10E,14Z,17Z)-OH(12)/i-20:0); PA(20:5(5Z,8Z,10E,14Z,17Z)-OH(12)/i-21:0); PA(20:5(5Z,8Z,10E,14Z,17Z)-OH(12)/i-22:0); PA(20:5(5Z,8Z,10E,14Z,17Z)-OH(12)/i-24:0); PA(20:5(5Z,8Z,10E,14Z,17Z)-OH(12)/P-16:0); PA(20:5(5Z,8Z,11Z,14Z,16E)-OH(18)/10:0); PA(20:5(5Z,8Z,11Z,14Z,16E)-OH(18)/12:0); PA(20:5(5Z,8Z,11Z,14Z,16E)-OH(18)/13:0); PA(20:5(5Z,8Z,11Z,14Z,16E)-OH(18)/14:0); PA(20:5(5Z,8Z,11Z,14Z,16E)-OH(18)/14:1(9Z)); PA(20:5(5Z,8Z,11Z,14Z,16E)-OH(18)/15:0); PA(20:5(5Z,8Z,11Z,14Z,16E)-OH(18)/16:0)

Protein: Probable phospholipid-transporting ATPase IB (gene ATP8A2, UniProt Q9NTI2, HMDBP01247, locus 13q12); also called ATPase class I type 8A member 2, ML-1 (part 17 of 22)